One subsystem of AGORA2 Salmonella enterica subsp enterica serovar Montevideo str 366867, a genome-scale metabolic model of Salmonella enterica subsp enterica serovar Montevideo str 366867, version 2.01: 34 reactions and 60 genes.

- H2O + S-(2-Hydroxyacyl)glutathione ⇌ 2-Hydroxy carboxylate + Reduced glutathione in the cytosol. S-(2-Hydroxyacyl)glutathione hydrolase, encoded by WP_000286116.1.
- Reduced glutathione + methylglyoxal → (R)-S-lactoylglutathionate(1-) in the cytosol. Lactoylglutathione Lyase (EC 4.4.1.5), encoded by WP_001237787.1 or SEEM867_RS10370. Rhea 19072; KEGG R02530; MetaNetX MNXR100355.
- H2O + (R)-S-lactoylglutathionate(1-) → Reduced glutathione + H+ + D-lactate in the cytosol. Hydroxyacylglutathione Hydrolase (EC 3.1.2.6), encoded by (WP_001052774.1 or SEEM867_RS00985) or WP_000286116.1. Rhea 25248; KEGG R01736; MetaNetX MNXR100353.
- 2 Ferricytochrome c + D-lactate → 2 Ferrocytochrome C + 2 H+ + Pyruvate in the cytosol. D-Lactate dehydrogenase irreversible (EC 1.1.2.4, 1.1.2.5), encoded by SEEM867_RS09140. MetaNetX MNXR68632.
- 2-Oxobutanoate + H+ + Pyruvate → (S)-2-Aceto-2-hydroxybutanoate + CO2 in the cytosol. 2-aceto-2-hydroxybutanoate synthase (EC 2.2.1.6), encoded by WP_000168439.1. MetaNetX MNXR76182.
- Acetylenedicarboxylate + H2O + H+ ⇌ CO2 + Pyruvate in the cytosol. acetylenedicarboxylate carboxy-lyase (pyruvate-forming), encoded by WP_001173261.1.
- D-lactate + NAD+ ⇌ H+ + NADH + Pyruvate in the cytosol. D-Lactate Dehydrogenase (EC 1.1.1.28), encoded by SEEM867_RS09140 or SEEM867_RS09140. Rhea 16372; KEGG R00704; MetaNetX MNXR101037.
- CoA + Pyruvate → Acetyl-CoA + Formate in the cytosol. pyruvate formate lyase (EC 2.3.1.54), encoded by (SEEM867_RS12995 or SEEM867_RS21275 or SEEM867_RS12550) or (SEEM867_RS12990 or SEEM867_RS12560). MetaNetX MNXR4175.
- Acetaldehyde + CoA + NAD+ ⇌ Acetyl-CoA + H+ + NADH in the cytosol. acetaldehyde dehydrogenase (acetylating) (EC 1.2.1.10), encoded by SEEM867_RS08580 or SEEM867_RS13745. MetaNetX MNXR353.
- Acetyl-CoA + Carboxybiotin-carboxyl-carrier protein → Holocarboxylase (biotin covalent bound to Lys residue of apoC) + Malonyl-CoA in the cytosol. Acetyl-CoA:carbon-dioxide ligase (ADP-forming) (EC 6.4.1.2), encoded by SEEM867_RS03085 and SEEM867_RS17225. MetaNetX MNXR48676.
- Acetyl-CoA + CO2 + Reduced ferredoxin ⇌ CoA + Oxidized ferredoxin + H+ + Pyruvate in the cytosol. Pyruvate-flavodoxin oxidoreductase (EC 1.2.7.-) (EC 1.2.7.1), encoded by SEEM867_RS09120. MetaNetX MNXR84837.
- H2O + Pyruvate + Ubiquinone-8 → Acetate + CO2 + Ubiquinol-8 in the cytosol. pyruvate oxidase (EC 1.2.2.2), encoded by SEEM867_RS12720. MetaNetX MNXR55841.
- Acetate + ATP ⇌ Acetyl phosphate + ADP in the cytosol. acetate kinase (EC 2.7.2.1), encoded by (SEEM867_RS02935 or WP_000120646.1 or SEEM867_RS21280 or WP_000095689.1) or (SEEM867_RS21280 or WP_001001855.1). MetaNetX MNXR390.
- Acetyl phosphate + H2O → Acetate + H+ + phosphate in the cytosol. acylphosphatase (2) (EC 3.6.1.7), encoded by SEEM867_RS12275. MetaNetX MNXR461.
- Acetate + Diphosphate → Acetyl phosphate + phosphate in the cytosol. Pyrophosphate:acetate phosphotransferase, encoded by WP_000428751.1 or SEEM867_RS15375. MetaNetX MNXR8294.
- Acetyl-CoA + phosphate ⇌ Acetyl phosphate + CoA in the cytosol. phosphotransacetylase (EC 2.3.1.8), encoded by WP_000582934.1 or WP_000086692.1 or SEEM867_RS02940. MetaNetX MNXR4502.
- H+ + Pyruvate → Acetaldehyde + CO2 in the cytosol. pyruvate decarboxylase (EC 4.1.1.1), encoded by SEEM867_RS03675 or SEEM867_RS03675. MetaNetX MNXR4550.
- H+ + O2 + phosphate + Pyruvate → Acetyl phosphate + CO2 + Hydrogen peroxide in the cytosol. pyruvate oxidase (EC 1.2.3.3), encoded by WP_000815324.1. MetaNetX MNXR4372.
- D-lactate + Ubiquinone-8 → Pyruvate + Ubiquinol-8 in the cytosol. D-lactate dehydrogenase (EC 1.1.2.4), encoded by SEEM867_RS09140. MetaNetX MNXR69308.
- (3S)-citramalyl-CoA(5-) ⇌ H2O + itaconyl-CoA(5-) in the cytosol. L-Citramalyl-CoA hydro-lyase, encoded by SEEM867_RS21730.
- Aminoacetaldehyde + H2O + NAD+ ⇌ Glycine + 2 H+ + NADH in the cytosol. aldehyde dehydrogenase (aminoacetaldehyde, nad[c]) (EC 1.2.1.3), encoded by WP_000153505.1 or WP_001097675.1 or SEEM867_RS08025 or WP_000183988.1. MetaNetX MNXR27865.
- (R)-Acetoin ⇌ (S)-Acetoin in the cytosol. (R)-Acetoin racemase, encoded by SEEM867_RS04115 or SEEM867_RS17515 or WP_000816283.1.
- CO2 + NADH + Succinyl-CoA → 2-Oxoglutarate + CoA + NAD+ in the cytosol. 2-Oxogluterate synthase (EC 1.2.4.2, 1.8.1.4, 2.3.1.61), encoded by SEEM867_RS19905 or SEEM867_RS19900 or WP_000972971.1. MetaNetX MNXR595.
- D-Glyceraldehyde + H+ + NADH ⇌ Glycerol + NAD+ in the cytosol. alcohol dehydrogenase (glycerol) (EC 1.1.1.1), encoded by SEEM867_RS09540 or SEEM867_RS08580 or WP_000864935.1 or SEEM867_RS15475 or WP_000152572.1. MetaNetX MNXR68334.
- enol-Oxaloacetate ⇌ Acetylenedicarboxylate + H2O in the cytosol. 2-Hydroxyethylenedicarboxylate hydro-lyase, encoded by WP_001173261.1.
- H2O + (S)-lactaldehyde + NAD+ → 2 H+ + L-lactate + NADH in the cytosol. Lactaldehyde Dehydrogenase (EC 1.2.1.22), encoded by SEEM867_RS05170 or SEEM867_RS17695. Rhea 14280; KEGG R01446; MetaNetX MNXR101018.
- L-lactate → Acetaldehyde + Formate in the cytosol. S lactate acetaldehyde lyase formate forming, encoded by SEEM867_RS15920.
- 2 Ferricytochrome c + L-lactate → 2 Ferrocytochrome C + 2 H+ + Pyruvate in the cytosol. L-Lactate dehydrogenase, irreversible, encoded by SEEM867_RS05240.
- L-lactate + Ubiquinone-8 → Pyruvate + Ubiquinol-8 in the cytosol. L-Lactate dehydrogenase (ubiquinone) (EC 1.1.2.3), encoded by SEEM867_RS05240. MetaNetX MNXR55668.
- L-lactate + Menaquinone 8 → Menaquinol 8 + Pyruvate in the cytosol. L-Lactate dehydrogenase (menaquinone) (EC 1.1.2.3), encoded by SEEM867_RS05240. MetaNetX MNXR69304.
- glycolaldehyde + H+ + NADH ⇌ 1,2-Ethanediol + NAD+ in the cytosol. Lactaldehyde reductase (glycolaldehyde), encoded by SEEM867_RS07250 or WP_000013555.1 or WP_000009253.1. MetaNetX MNXR14888.
- L-malate + NADP+ → CO2 + NADPH + Pyruvate in the cytosol. Malic Enzyme (NADP) (EC 1.1.1.40), encoded by SEEM867_RS13705 or WP_000344300.1. Rhea 18256; KEGG R00216; MetaNetX MNXR101443.
- Dihydroxyacetone phosphate → methylglyoxal + phosphate in the cytosol. Methylglyoxal Synthase (EC 4.2.3.3), encoded by WP_000424187.1 or SEEM867_RS12310. Rhea 17940; KEGG R01016; MetaNetX MNXR101551.
- CO2 + H2O + Phosphoenolpyruvate → H+ + Oxaloacetate + phosphate in the cytosol. phosphoenolpyruvate carboxylase (EC 4.1.1.31), encoded by WP_001005549.1 or SEEM867_RS17365.

Genes: WP_000286116.1, SEEM867_RS21730, WP_000153505.1, WP_001097675.1, SEEM867_RS08025, WP_000183988.1, SEEM867_RS08580, SEEM867_RS13745, SEEM867_RS03085, SEEM867_RS17225, WP_000168439.1, SEEM867_RS02935, WP_000120646.1, SEEM867_RS21280, WP_000095689.1, WP_001001855.1, WP_001173261.1, SEEM867_RS04115, SEEM867_RS17515, WP_000816283.1, SEEM867_RS12275, SEEM867_RS19905, SEEM867_RS19900, WP_000972971.1, SEEM867_RS09540, WP_000864935.1, SEEM867_RS15475, WP_000152572.1, SEEM867_RS09140, WP_001052774.1, SEEM867_RS00985, SEEM867_RS15920, SEEM867_RS05170, SEEM867_RS17695, SEEM867_RS07250, WP_000013555.1, WP_000009253.1, WP_001237787.1, SEEM867_RS10370, SEEM867_RS05240, SEEM867_RS13705, WP_000344300.1, WP_000424187.1, SEEM867_RS12310, SEEM867_RS12995, SEEM867_RS21275, SEEM867_RS12550, SEEM867_RS12990, SEEM867_RS12560, SEEM867_RS09120, SEEM867_RS12720, WP_001005549.1, SEEM867_RS17365, WP_000428751.1, SEEM867_RS15375, WP_000582934.1, WP_000086692.1, SEEM867_RS02940, SEEM867_RS03675, WP_000815324.1

Subsystem: Pyruvate metabolism